Nicotinate and nicotinamide metabolism in Clostridioides difficile
Subsystem of 1496.0 (lanl/friendlyNets), a genome-scale metabolic model of Clostridioides difficile. It holds 15 reactions and 12 genes.
The model file names no subsystems; reactions are grouped by the subsystem or pathway that their identifiers have in BiGG, VMH, KEGG or MetaCyc, so a group may be only a fragment of its pathway.

1. Nicotinamide ribonucleotide phosphohydrolase (rxn01670_c0), EC 3.1.3.5
   Nicotinamide ribonucleotide + H2O → N-Ribosylnicotinamide + Phosphate  (cytosol)
   Genes: WP_262053736.1

2. N-Ribosylnicotinamide:orthophosphate ribosyltransferase (rxn01646_c0), EC 2.4.2.1
   Phosphate + N-Ribosylnicotinamide ⇌ H+ + Nicotinamide + Ribose 1-phosphate  (cytosol)
   Genes: WP_074097432.1 or WP_074097432.1

3. Nicotinamide amidohydrolase (rxn00938_c0), EC 3.5.1.19, 3.5.1.4
   Nicotinamide + H2O → Niacin + NH3  (cytosol)
   Genes: KNZ77_RS06825

4. nicotinic acid mononucleotide pyrophosphorylase (rxn08981_c0), EC 2.4.2.11, 6.3.4.21
   H2O + ATP + PRPP + Niacin → ADP + Phosphate + PPi + H+ + Nicotinate ribonucleotide  (cytosol)
   Genes: KNZ77_RS17825

5. Nicotinate D-ribonucleotide phosphohydrolase (rxn02400_c0), EC 3.1.3.5
   Nicotinate ribonucleotide + H2O → Nicotinate D-ribonucleoside + Phosphate  (cytosol)
   Genes: WP_262053736.1 or WP_077717507.1

6. Nicotinate D-ribonucleoside:orthophosphate ribosyltransferase (rxn01647_c0), EC 2.4.2.1
   Phosphate + Nicotinate D-ribonucleoside ⇌ H+ + Niacin + Ribose 1-phosphate  (cytosol)
   Genes: WP_074097432.1

7. Nicotinate D-ribonucleotide:diphosphate phosphoribosyltransferase (rxn01265_c0), EC 2.4.2.11
   PPi + Nicotinate ribonucleotide ⇌ PRPP + Niacin  (cytosol)
   Genes: KNZ77_RS17825

8. Nicotinate-nucleotide:pyrophosphate phosphoribosyltransferase (carboxylating) (rxn02402_c0), EC 2.4.2.19
   H+ + PRPP + Quinolinate → CO2 + PPi + Nicotinate ribonucleotide  (cytosol)
   Genes: WP_032544706.1

9. Nicotinamide-D-ribonucleotide amidohydrolase (rxn01669_c0), EC 3.5.1.42
   H2O + Nicotinamide ribonucleotide ⇌ NH3 + Nicotinate ribonucleotide  (cytosol)
   Genes: WP_038811631.1

10. ATP:nicotinamide-nucleotide adenylyltransferase (rxn02155_c0), EC 2.7.7.1, 2.7.7.18
   ATP + Nicotinate ribonucleotide ⇌ Deamido-NAD + PPi  (cytosol)
   Genes: nadD

11. deamido-NAD+:ammonia ligase (AMP-forming) (rxn00138_c0), EC 6.3.1.5, 6.3.5.1
   ATP + NH3 + Deamido-NAD → NAD + PPi + AMP + 2 H+  (cytosol)
   Genes: nadE

12. ATP:nicotinamide-nucleotide adenylyltransferase (rxn00105_c0), EC 2.7.7.1, 2.7.7.18
   ATP + Nicotinamide ribonucleotide → NAD + PPi  (cytosol)
   Genes: nadD

13. ATP:NAD+ 2'-phosphotransferase (rxn00077_c0), EC 2.7.1.23
   ATP + NAD → NADP + ADP + H+  (cytosol)
   Genes: KNZ77_RS05210

14. L-aspartate:oxygen oxidoreductase (rxn00338_c0), EC 1.4.3.16
   O2 + L-Aspartate → H2O2 + H+ + Iminoaspartate  (cytosol)
   Genes: WP_262053815.1

15. glycerone phosphate:iminosuccinate alkyltransferase (cyclizing) (rxn02988_c0), EC 2.5.1.72
   Glycerone-phosphate + Iminoaspartate → Quinolinate + 2 H2O + Phosphate  (cytosol)
   Genes: WP_003430792.1